Cardiolipin Biosynthesis CL(18:2(9Z,12Z)/20:5(5Z,8Z,11Z,14Z,17Z)/20:3(11Z,14Z,17Z)/20:4(5Z,8Z,11Z,14Z)) (SMP0658486)

Organism: Rattus norvegicus
Category: Metabolite Pathway / Metabolic

Description
Cardiolipin (CL) is an important component of the inner mitochondrial membrane where it constitutes about 20% of the total lipid composition. It is essential for the optimal function of numerous enzymes that are involved in mitochondrial energy metabolism (Wikipedia). Cardiolipin biosynthesis occurs mainly in the mitochondria, but there also exists an alternative synthesis route for CDP-diacylglycerol that takes place in the endoplasmic reticulum. This second route may supplement this pathway. All membrane-localized enzymes are coloured dark green in the image. First, dihydroxyacetone phosphate (or glycerone phosphate) from glycolysis is used by the cytosolic enzyme glycerol-3-phosphate dehydrogenase [NAD(+)] to synthesize sn-glycerol 3-phosphate. Second, the mitochondrial outer membrane enzyme glycerol-3-phosphate acyltransferase esterifies an acyl-group to the sn-1 position of sn-glycerol 3-phosphate to form 1-acyl-sn-glycerol 3-phosphate (lysophosphatidic acid or LPA). Third, the enzyme 1-acyl-sn-glycerol-3-phosphate acyltransferase converts LPA into phosphatidic acid (PA or 1,2-diacyl-sn-glycerol 3-phosphate) by esterifying an acyl-group to the sn-2 position of the glycerol backbone. PA is then transferred to the inner mitochondrial membrane to continue cardiolipin synthesis. Fourth, magnesium-dependent phosphatidate cytidylyltransferase catalyzes the conversion of PA into CDP-diacylglycerol. Fifth, CDP-diacylglycerol--glycerol-3-phosphate 3-phosphatidyltransferase synthesizes phosphatidylglycerophosphate (PGP). Sixth, phosphatidylglycerophosphatase and protein-tyrosine phosphatase dephosphorylates PGP to form phosphatidylglycerol (PG). Last, cardiolipin synthase catalyzes the synthesis of cardiolipin by transferring a phosphatidyl group from a second CDP-diacylglycerol to PG. It requires a divalent metal cation cofactor.

References
PMID 15057822, PMID 22673903, PMID 15489334, PMID 15632090